One subsystem of Lactobacillus kunkeei strain AR114 (Tjmoutinho/Lactobacillus), a genome-scale metabolic model of Apilactobacillus kunkeei: 78 reactions and 42 genes.
The model file names no subsystems; reactions are grouped by the subsystem or pathway that their identifiers have in BiGG, VMH, KEGG or MetaCyc, so a group may be only a fragment of its pathway.

1. L-methionine R-oxide transport via ABC system
   H2O [cytosol] + ATP [cytosol] + L-methionine R-oxide [extracellular] -> ADP [cytosol] + Phosphate [cytosol] + H+ [cytosol] + L-methionine R-oxide [cytosol]
   Genes: (148814_._6_._peg_._1200 or 148814_._6_._peg_._471) and (148814_._6_._peg_._1201 or 148814_._6_._peg_._469)

2. Lead (Pb+2) ABC transporter
   H2O [cytosol] + ATP [cytosol] + Pb [cytosol] -> ADP [cytosol] + Phosphate [cytosol] + H+ [cytosol] + Pb [extracellular]
   Genes: 148814_._6_._peg_._345

3. glycine transport in/out via proton symport, EC 2.A.3.1.-
   Glycine [extracellular] + H+ [extracellular] <-> Glycine [cytosol] + H+ [cytosol]
   Genes: 148814_._6_._peg_._1135 or 148814_._6_._peg_._700 or 148814_._6_._peg_._701

4. oligopeptide-transporting ATPase, EC 3.6.3.23, 3.A.1.5.-
   H2O [cytosol] + ATP [cytosol] + L-alanylglycine [extracellular] -> ADP [cytosol] + Phosphate [cytosol] + H+ [cytosol] + L-alanylglycine [cytosol]
   Genes: 148814_._6_._peg_._980 or 148814_._6_._peg_._982 or 148814_._6_._peg_._981 or (148814_._6_._peg_._1271 or 148814_._6_._peg_._1317 or 148814_._6_._peg_._555 or 148814_._6_._peg_._593 or 148814_._6_._peg_._594 or 148814_._6_._peg_._984)

5. Dipeptide transport via ABC system (ala-thr), EC 3.A.1.5.-
   H2O [cytosol] + ATP [cytosol] + ala-L-Thr-L [extracellular] -> ADP [cytosol] + Phosphate [cytosol] + H+ [cytosol] + ala-L-Thr-L [cytosol]
   Genes: 148814_._6_._peg_._980 or 148814_._6_._peg_._982 or 148814_._6_._peg_._981 or (148814_._6_._peg_._1271 or 148814_._6_._peg_._1317 or 148814_._6_._peg_._555 or 148814_._6_._peg_._593 or 148814_._6_._peg_._594 or 148814_._6_._peg_._984)

6. Dipeptide transport via ABC system (ala-glu), EC 3.A.1.5.-
   H2O [cytosol] + ATP [cytosol] + ala-L-glu-L [extracellular] -> ADP [cytosol] + Phosphate [cytosol] + H+ [cytosol] + ala-L-glu-L [cytosol]
   Genes: 148814_._6_._peg_._980 or 148814_._6_._peg_._982 or 148814_._6_._peg_._981 or (148814_._6_._peg_._1271 or 148814_._6_._peg_._1317 or 148814_._6_._peg_._555 or 148814_._6_._peg_._593 or 148814_._6_._peg_._594 or 148814_._6_._peg_._984)

7. Cadmium-translocating P-type ATPase, EC 3.6.3.3, 3.6.3.46, 3.A.3.-.-
   H2O [cytosol] + ATP [cytosol] + Cd2+ [cytosol] -> ADP [cytosol] + Phosphate [cytosol] + H+ [cytosol] + Cd2+ [extracellular]
   Genes: 148814_._6_._peg_._345

8. H2Ot5
   H2O [cytosol] -> H2O [extracellular]

9. Na+/glutamate symport
   L-Glutamate [extracellular] + Na+ [extracellular] <-> L-Glutamate [cytosol] + Na+ [cytosol]
   Genes: 148814_._6_._peg_._347

10. oligopeptide-transporting ATPase, EC 3.6.3.23, 3.A.1.5.-
   H2O [cytosol] + ATP [cytosol] + Cys-Gly [extracellular] -> ADP [cytosol] + Phosphate [cytosol] + H+ [cytosol] + Cys-Gly [cytosol]
   Genes: 148814_._6_._peg_._980 or 148814_._6_._peg_._982 or 148814_._6_._peg_._981 or (148814_._6_._peg_._1271 or 148814_._6_._peg_._1317 or 148814_._6_._peg_._555 or 148814_._6_._peg_._593 or 148814_._6_._peg_._594 or 148814_._6_._peg_._984)

11. D-gluconate transport via proton symport, reversible
   H+ [extracellular] + GLCN [extracellular] <-> H+ [cytosol] + GLCN [cytosol]
   Genes: 148814_._6_._peg_._875

12. Ammonia transport via diffusion
   NH3 [extracellular] <-> NH3 [cytosol]
   Genes: 148814_._6_._peg_._832

13. arginine/ornithine antiporter
   L-Arginine [extracellular] + Ornithine [cytosol] <-> L-Arginine [cytosol] + Ornithine [extracellular]
   Genes: 148814_._6_._peg_._305

14. oligopeptide-transporting ATPase, EC 3.6.3.23, 3.A.1.5.-
   H2O [cytosol] + ATP [cytosol] + Gly-Met [extracellular] -> ADP [cytosol] + Phosphate [cytosol] + H+ [cytosol] + Gly-Met [cytosol]
   Genes: 148814_._6_._peg_._980 or 148814_._6_._peg_._982 or 148814_._6_._peg_._981 or (148814_._6_._peg_._1271 or 148814_._6_._peg_._1317 or 148814_._6_._peg_._555 or 148814_._6_._peg_._593 or 148814_._6_._peg_._594 or 148814_._6_._peg_._984)

15. phosphate-transporting ATPase, EC 3.6.3.27, 3.A.1.7.-, 7.3.2.1
   H2O [cytosol] + ATP [cytosol] + Phosphate [extracellular] <-> ADP [cytosol] + 2 Phosphate [cytosol] + H+ [cytosol]
   Genes: (148814_._6_._peg_._879 or 148814_._6_._peg_._880) and (148814_._6_._peg_._883 or 148814_._6_._peg_._884) and 148814_._6_._peg_._881 and 148814_._6_._peg_._882

16. nonpolar-amino-acid-transporting ATPase, EC 3.6.3.22
   H2O [cytosol] + ATP [cytosol] + L-Methionine [extracellular] -> ADP [cytosol] + Phosphate [cytosol] + L-Methionine [cytosol] + H+ [cytosol]
   Genes: (148814_._6_._peg_._1200 or 148814_._6_._peg_._471) and (148814_._6_._peg_._1201 or 148814_._6_._peg_._469)

17. oligopeptide-transporting ATPase, EC 3.6.3.23, 3.A.1.5.-
   H2O [cytosol] + ATP [cytosol] + ala-L-asp-L [extracellular] -> ADP [cytosol] + Phosphate [cytosol] + H+ [cytosol] + ala-L-asp-L [cytosol]
   Genes: 148814_._6_._peg_._980 or 148814_._6_._peg_._982 or 148814_._6_._peg_._981 or (148814_._6_._peg_._1271 or 148814_._6_._peg_._1317 or 148814_._6_._peg_._555 or 148814_._6_._peg_._593 or 148814_._6_._peg_._594 or 148814_._6_._peg_._984)

18. Gly-Phe ABC transporters, EC 3.A.1.5.-
   H2O [cytosol] + ATP [cytosol] + Gly-Phe [extracellular] -> ADP [cytosol] + Phosphate [cytosol] + H+ [cytosol] + Gly-Phe [cytosol]
   Genes: 148814_._6_._peg_._980 or 148814_._6_._peg_._982 or 148814_._6_._peg_._981 or (148814_._6_._peg_._1271 or 148814_._6_._peg_._1317 or 148814_._6_._peg_._555 or 148814_._6_._peg_._593 or 148814_._6_._peg_._594 or 148814_._6_._peg_._984)

19. D-serine transport via proton symport, EC 2.A.3.1.-
   H+ [extracellular] + D-Serine [extracellular] <-> H+ [cytosol] + D-Serine [cytosol]
   Genes: 148814_._6_._peg_._1135 or 148814_._6_._peg_._700 or 148814_._6_._peg_._701

20. SERt2, EC 2.A.42.-.-
   L-Serine [extracellular] + H+ [extracellular] <-> L-Serine [cytosol] + H+ [cytosol]
   Genes: 148814_._6_._peg_._1135 or 148814_._6_._peg_._700 or 148814_._6_._peg_._701

21. D-methionine transport via ABC system, EC 7.4.2.j
   H2O [cytosol] + ATP [cytosol] + D-Methionine [extracellular] -> ADP [cytosol] + Phosphate [cytosol] + H+ [cytosol] + D-Methionine [cytosol]
   Genes: (148814_._6_._peg_._1200 or 148814_._6_._peg_._471) and (148814_._6_._peg_._1201 or 148814_._6_._peg_._469)

22. Butyro-betaine ABC transport
   H2O [cytosol] + ATP [cytosol] + Butyro-betaine [extracellular] -> ADP [cytosol] + Phosphate [cytosol] + H+ [cytosol] + Butyro-betaine [cytosol]
   Genes: 148814_._6_._peg_._476 and 148814_._6_._peg_._477 and 148814_._6_._peg_._478

23. Gly-Cys ABC transporters, EC 3.A.1.5.-
   H2O [cytosol] + ATP [cytosol] + Gly-Cys [extracellular] -> ADP [cytosol] + Phosphate [cytosol] + H+ [cytosol] + Gly-Cys [cytosol]
   Genes: 148814_._6_._peg_._980 or 148814_._6_._peg_._982 or 148814_._6_._peg_._981 or (148814_._6_._peg_._1271 or 148814_._6_._peg_._1317 or 148814_._6_._peg_._555 or 148814_._6_._peg_._593 or 148814_._6_._peg_._594 or 148814_._6_._peg_._984)

24. Xanthine ion-coupled transport, EC 2.A.40.-.-
   H+ [extracellular] + XAN [extracellular] <-> H+ [cytosol] + XAN [cytosol]
   Genes: 148814_._6_._peg_._439

25. oligopeptide-transporting ATPase, EC 3.6.3.23, 3.A.1.5.-
   H2O [cytosol] + ATP [cytosol] + Gly-Gln [extracellular] -> ADP [cytosol] + Phosphate [cytosol] + H+ [cytosol] + Gly-Gln [cytosol]
   Genes: 148814_._6_._peg_._980 or 148814_._6_._peg_._982 or 148814_._6_._peg_._981 or (148814_._6_._peg_._1271 or 148814_._6_._peg_._1317 or 148814_._6_._peg_._555 or 148814_._6_._peg_._593 or 148814_._6_._peg_._594 or 148814_._6_._peg_._984)

26. D-alanine transport via proton symport, EC 2.A.3.1.-
   H+ [extracellular] + D-Alanine [extracellular] <-> H+ [cytosol] + D-Alanine [cytosol]
   Genes: (148814_._6_._peg_._1135 or 148814_._6_._peg_._700 or 148814_._6_._peg_._701) or (148814_._6_._peg_._1135 or 148814_._6_._peg_._700 or 148814_._6_._peg_._701)

27. Mg2+-importing ATPase, EC 3.6.3.2, 7.2.2.m
   H2O [cytosol] + ATP [cytosol] + Mg [extracellular] -> ADP [cytosol] + Phosphate [cytosol] + H+ [cytosol] + Mg [cytosol]

28. L-lysine reversible transport via proton symport
   L-Lysine [extracellular] + H+ [extracellular] <-> L-Lysine [cytosol] + H+ [cytosol]
   Genes: 148814_._6_._peg_._950

29. Glycine betaine transport via ABC system, EC 3.A.1.12.-
   H2O [cytosol] + ATP [cytosol] + BET [extracellular] -> ADP [cytosol] + Phosphate [cytosol] + H+ [cytosol] + BET [cytosol]
   Genes: (148814_._6_._peg_._476 and 148814_._6_._peg_._477 and 148814_._6_._peg_._478) or 148814_._6_._peg_._476

30. Gly-Try ABC transporters, EC 3.A.1.5.-
   H2O [cytosol] + ATP [cytosol] + Gly-Tyr [extracellular] -> ADP [cytosol] + Phosphate [cytosol] + H+ [cytosol] + Gly-Tyr [cytosol]
   Genes: 148814_._6_._peg_._980 or 148814_._6_._peg_._982 or 148814_._6_._peg_._981 or (148814_._6_._peg_._1271 or 148814_._6_._peg_._1317 or 148814_._6_._peg_._555 or 148814_._6_._peg_._593 or 148814_._6_._peg_._594 or 148814_._6_._peg_._984)

31. ATP phosphohydrolase (ferric-ion-transporting), EC 3.6.3.30, 7.2.2.e
   H2O [cytosol] + ATP [cytosol] + fe3 [extracellular] -> ADP [cytosol] + Phosphate [cytosol] + H+ [cytosol] + fe3 [cytosol]

32. Proton sodium antiport
   H+ [cytosol] + Na+ [extracellular] <-> H+ [extracellular] + Na+ [cytosol]
   Genes: 148814_._6_._peg_._1248 or 148814_._6_._peg_._1092 or 148814_._6_._peg_._1092

33. manganese transport in via proton symport, EC 2.A.55.-.-
   Mn2+ [extracellular] + H+ [extracellular] -> Mn2+ [cytosol] + H+ [cytosol]
   Genes: 148814_._6_._peg_._1235 or 148814_._6_._peg_._570

34. arsenobetaine transport in via ABC system
   H2O [cytosol] + ATP [cytosol] + ARSENOBETAINE [extracellular] -> ADP [cytosol] + Phosphate [cytosol] + H+ [cytosol] + ARSENOBETAINE [cytosol]
   Genes: 148814_._6_._peg_._476 and 148814_._6_._peg_._477 and 148814_._6_._peg_._478

35. L-methionine S-oxide transport via ABC system
   H2O [cytosol] + ATP [cytosol] + L-Methionine S-oxide [extracellular] -> ADP [cytosol] + Phosphate [cytosol] + H+ [cytosol] + L-Methionine S-oxide [cytosol]
   Genes: (148814_._6_._peg_._1200 or 148814_._6_._peg_._471) and (148814_._6_._peg_._1201 or 148814_._6_._peg_._469)

36. Mercury (Hg+2) ABC transporter
   H2O [cytosol] + ATP [cytosol] + Hg2+ [cytosol] -> ADP [cytosol] + Phosphate [cytosol] + H+ [cytosol] + Hg2+ [extracellular]
   Genes: 148814_._6_._peg_._345

37. oligopeptide-transporting ATPase, EC 3.6.3.23, 3.A.1.5.-
   H2O [cytosol] + ATP [cytosol] + Ala-Leu [extracellular] -> ADP [cytosol] + Phosphate [cytosol] + H+ [cytosol] + Ala-Leu [cytosol]
   Genes: 148814_._6_._peg_._980 or 148814_._6_._peg_._982 or 148814_._6_._peg_._981 or (148814_._6_._peg_._1271 or 148814_._6_._peg_._1317 or 148814_._6_._peg_._555 or 148814_._6_._peg_._593 or 148814_._6_._peg_._594 or 148814_._6_._peg_._984)

38. oligopeptide-transporting ATPase, EC 3.6.3.23
   H2O [cytosol] + ATP [cytosol] + gly-asp-L [extracellular] -> ADP [cytosol] + Phosphate [cytosol] + H+ [cytosol] + gly-asp-L [cytosol]
   Genes: 148814_._6_._peg_._980 or 148814_._6_._peg_._982 or 148814_._6_._peg_._981 or (148814_._6_._peg_._1271 or 148814_._6_._peg_._1317 or 148814_._6_._peg_._555 or 148814_._6_._peg_._593 or 148814_._6_._peg_._594 or 148814_._6_._peg_._984)

39. monosaccharide-transporting ATPase, EC 3.6.3.17
   H2O [cytosol] + ATP [cytosol] + D-Ribose [extracellular] -> ADP [cytosol] + Phosphate [cytosol] + H+ [cytosol] + D-Ribose [cytosol]
   Genes: 148814_._6_._peg_._876

40. Hypoxanthine ion-coupled transport
   H+ [extracellular] + HYXN [extracellular] <-> H+ [cytosol] + HYXN [cytosol]
   Genes: 148814_._6_._peg_._705

41. Crotono-betaine ABC transport
   H2O [cytosol] + ATP [cytosol] + crotonobetaine [extracellular] -> ADP [cytosol] + Phosphate [cytosol] + H+ [cytosol] + crotonobetaine [cytosol]
   Genes: 148814_._6_._peg_._476 and 148814_._6_._peg_._477 and 148814_._6_._peg_._478

42. Dipeptide transport via ABC system (gly-pro-L), EC 3.A.1.5.-
   H2O [cytosol] + ATP [cytosol] + gly-pro-L [extracellular] -> ADP [cytosol] + Phosphate [cytosol] + H+ [cytosol] + gly-pro-L [cytosol]
   Genes: 148814_._6_._peg_._980 or 148814_._6_._peg_._982 or 148814_._6_._peg_._981 or (148814_._6_._peg_._1271 or 148814_._6_._peg_._1317 or 148814_._6_._peg_._555 or 148814_._6_._peg_._593 or 148814_._6_._peg_._594 or 148814_._6_._peg_._984)

43. Gly-Leu ABC transporters, EC 3.A.1.5.-
   H2O [cytosol] + ATP [cytosol] + Gly-Leu [extracellular] -> ADP [cytosol] + Phosphate [cytosol] + H+ [cytosol] + Gly-Leu [cytosol]
   Genes: 148814_._6_._peg_._980 or 148814_._6_._peg_._982 or 148814_._6_._peg_._981 or (148814_._6_._peg_._1271 or 148814_._6_._peg_._1317 or 148814_._6_._peg_._555 or 148814_._6_._peg_._593 or 148814_._6_._peg_._594 or 148814_._6_._peg_._984)

44. Biotin ABC transporter
   H2O [cytosol] + ATP [cytosol] + BIOT [extracellular] -> ADP [cytosol] + Phosphate [cytosol] + H+ [cytosol] + BIOT [cytosol]
   Genes: 148814_._6_._peg_._852

45. O2 transport via diffusion
   O2 [extracellular] <-> O2 [cytosol]

46. Dipeptide transport via ABC system (gly-glu)
   H2O [cytosol] + ATP [cytosol] + gly-glu-L [extracellular] -> ADP [cytosol] + Phosphate [cytosol] + H+ [cytosol] + gly-glu-L [cytosol]
   Genes: 148814_._6_._peg_._980 or 148814_._6_._peg_._982 or 148814_._6_._peg_._981 or (148814_._6_._peg_._1271 or 148814_._6_._peg_._1317 or 148814_._6_._peg_._555 or 148814_._6_._peg_._593 or 148814_._6_._peg_._594 or 148814_._6_._peg_._984)

47. oligopeptide-transporting ATPase, EC 3.6.3.23, 3.A.1.5.-
   H2O [cytosol] + ATP [cytosol] + Ala-Gln [extracellular] -> ADP [cytosol] + Phosphate [cytosol] + H+ [cytosol] + Ala-Gln [cytosol]
   Genes: 148814_._6_._peg_._980 or 148814_._6_._peg_._982 or 148814_._6_._peg_._981 or (148814_._6_._peg_._1271 or 148814_._6_._peg_._1317 or 148814_._6_._peg_._555 or 148814_._6_._peg_._593 or 148814_._6_._peg_._594 or 148814_._6_._peg_._984)

48. Uracil permease, EC 2.A.40.-.-
   H+ [extracellular] + Uracil [extracellular] <-> H+ [cytosol] + Uracil [cytosol]
   Genes: 148814_._6_._peg_._237

49. Dipeptide transport via ABC system (met-ala), EC 3.A.1.5.-
   H2O [cytosol] + ATP [cytosol] + met-L-ala-L [extracellular] -> ADP [cytosol] + Phosphate [cytosol] + H+ [cytosol] + met-L-ala-L [cytosol]
   Genes: 148814_._6_._peg_._980 or 148814_._6_._peg_._982 or 148814_._6_._peg_._981 or (148814_._6_._peg_._1271 or 148814_._6_._peg_._1317 or 148814_._6_._peg_._555 or 148814_._6_._peg_._593 or 148814_._6_._peg_._594 or 148814_._6_._peg_._984)

50. Dipeptide transport via ABC system (gly-asn), EC 3.A.1.5.-
   H2O [cytosol] + ATP [cytosol] + gly-asn-L [extracellular] -> ADP [cytosol] + Phosphate [cytosol] + H+ [cytosol] + gly-asn-L [cytosol]
   Genes: 148814_._6_._peg_._980 or 148814_._6_._peg_._982 or 148814_._6_._peg_._981 or (148814_._6_._peg_._1271 or 148814_._6_._peg_._1317 or 148814_._6_._peg_._555 or 148814_._6_._peg_._593 or 148814_._6_._peg_._594 or 148814_._6_._peg_._984)

51. Potassium uptake, EC 1.A.1.-.-
   K+ [extracellular] <-> K+ [cytosol]
   Genes: 148814_._6_._peg_._671 or 148814_._6_._peg_._672

52. oligopeptide-transporting ATPase, EC 3.6.3.23, 3.A.1.5.-
   H2O [cytosol] + ATP [cytosol] + Ala-His [extracellular] -> ADP [cytosol] + Phosphate [cytosol] + H+ [cytosol] + Ala-His [cytosol]
   Genes: 148814_._6_._peg_._980 or 148814_._6_._peg_._982 or 148814_._6_._peg_._981 or (148814_._6_._peg_._1271 or 148814_._6_._peg_._1317 or 148814_._6_._peg_._555 or 148814_._6_._peg_._593 or 148814_._6_._peg_._594 or 148814_._6_._peg_._984)

53. CO2 transporter via diffusion
   CO2 [extracellular] <-> CO2 [cytosol]

54. sulfate transport in via proton symport, EC 2.A.53.-.-
   Sulfate [extracellular] + H+ [extracellular] -> Sulfate [cytosol] + H+ [cytosol]

55. CoA transporter
   CoA [extracellular] -> CoA [cytosol]

56. NADP transporter
   NADP [extracellular] -> NADP [cytosol]

57. GMP transport via proton symport
   H+ [extracellular] + GMP [extracellular] -> H+ [cytosol] + GMP [cytosol]

58. riboflavin transport in via proton symport
   H+ [extracellular] + Riboflavin [extracellular] -> H+ [cytosol] + Riboflavin [cytosol]

59. Dinucleoside transport (dGTP)
   dGTP [extracellular] -> dGTP [cytosol]

60. spermidine transport via ABC system, EC 3.6.3.31
   H2O [cytosol] + ATP [cytosol] + Spermidine [extracellular] -> ADP [cytosol] + Phosphate [cytosol] + H+ [cytosol] + Spermidine [cytosol]

61. cobalt transport in/out via permease (no H+)
   Co2+ [extracellular] -> Co2+ [cytosol]

62. L-tryptophan transport in via proton symport, EC 2.A.3.1.-
   L-Tryptophan [extracellular] + H+ [extracellular] -> L-Tryptophan [cytosol] + H+ [cytosol]

63. Menaquinone transport
   Menaquinone 7 [extracellular] -> Menaquinone 7 [cytosol]

64. Heme transport via ABC system
   H2O [cytosol] + ATP [cytosol] + Heme [extracellular] -> ADP [cytosol] + Phosphate [cytosol] + Heme [cytosol] + H+ [cytosol]

65. 4-Hydroxybenzoate transport via proton symport
   H+ [extracellular] + 4-Hydroxybenzoate [extracellular] -> H+ [cytosol] + 4-Hydroxybenzoate [cytosol]

66. Cobinamide transport via ABC system, EC 7.6.2.g
   H2O [cytosol] + ATP [cytosol] + Cobinamide [extracellular] -> ADP [cytosol] + Phosphate [cytosol] + H+ [cytosol] + Cobinamide [cytosol]

67. Octadecanoate transport via proton symport
   H+ [extracellular] + ocdca [extracellular] -> H+ [cytosol] + ocdca [cytosol]

68. calcium transport in/out via proton antiporter, EC 2.A.19.-.-
   Ca2+ [extracellular] + H+ [cytosol] -> Ca2+ [cytosol] + H+ [extracellular]

69. Thiamine transporter
   H+ [extracellular] + Thiamin [extracellular] -> H+ [cytosol] + Thiamin [cytosol]

70. NADH dehydrogenase (demethylmenaquinone-8 & 2.8 protons), EC 1.6.5.3
   NAD [cytosol] + 2.8 H+ [extracellular] + 2-Demethylmenaquinol 8 [cytosol] -> NADH [cytosol] + 3.8 H+ [cytosol] + 2-Demethylmenaquinone 8 [cytosol]

71. L-valine transport in via proton symport
   H+ [extracellular] + L-Valine [extracellular] -> H+ [cytosol] + L-Valine [cytosol]

72. Dextrin transport in via proton symport
   H+ [extracellular] + Dextrin [extracellular] -> H+ [cytosol] + Dextrin [cytosol]

73. chlorideion transport out via diffusion
   Cl- [extracellular] -> Cl- [cytosol]

74. ZN2t4
   Zn2+ [extracellular] + H+ [cytosol] + K+ [cytosol] -> Zn2+ [cytosol] + H+ [extracellular] + K+ [extracellular]

75. folate transport via proton simport
   H+ [extracellular] + Folate [extracellular] -> H+ [cytosol] + Folate [cytosol]

76. Branched chain amino acid:H+ symporter (Isoleucine)
   H+ [extracellular] + L-Isoleucine [extracellular] -> H+ [cytosol] + L-Isoleucine [cytosol]

77. Copper transport via ABC system
   H2O [cytosol] + ATP [cytosol] + Cu2+ [extracellular] -> ADP [cytosol] + Phosphate [cytosol] + Cu2+ [cytosol] + H+ [cytosol]
   Genes: 148814_._6_._peg_._345

78. Copper-transporting ATPase, EC 3.6.3.-, 3.6.3.4, 3.A.3.-.-
   H2O [cytosol] + ATP [cytosol] + Cu2+ [cytosol] -> ADP [cytosol] + Phosphate [cytosol] + Cu2+ [extracellular] + H+ [cytosol]
   Genes: 148814_._6_._peg_._345

Genes: 148814_._6_._peg_._1200, 148814_._6_._peg_._471, 148814_._6_._peg_._1201, 148814_._6_._peg_._469, 148814_._6_._peg_._345, 148814_._6_._peg_._1135, 148814_._6_._peg_._700, 148814_._6_._peg_._701, 148814_._6_._peg_._980, 148814_._6_._peg_._982, 148814_._6_._peg_._981, 148814_._6_._peg_._1271, 148814_._6_._peg_._1317, 148814_._6_._peg_._555, 148814_._6_._peg_._593, 148814_._6_._peg_._594, 148814_._6_._peg_._984, 148814_._6_._peg_._347, 148814_._6_._peg_._875, 148814_._6_._peg_._832, 148814_._6_._peg_._305, 148814_._6_._peg_._879, 148814_._6_._peg_._880, 148814_._6_._peg_._883, 148814_._6_._peg_._884, 148814_._6_._peg_._881, 148814_._6_._peg_._882, 148814_._6_._peg_._476, 148814_._6_._peg_._477, 148814_._6_._peg_._478, 148814_._6_._peg_._439, 148814_._6_._peg_._950, 148814_._6_._peg_._1248, 148814_._6_._peg_._1092, 148814_._6_._peg_._1235, 148814_._6_._peg_._570, 148814_._6_._peg_._876, 148814_._6_._peg_._705, 148814_._6_._peg_._852, 148814_._6_._peg_._237, 148814_._6_._peg_._671, 148814_._6_._peg_._672

Subsystem: Transport